Coenzyme A Biosynthesis in an organism or community that the file does not name
Subsystem of TBhypometabat3180Balanced (celawson87/reverseEcology), a genome-scale metabolic model of an organism or community that the file does not name. It holds 5 reactions and 5 genes.

1. (R)-Pantoate:beta-alanine ligase (AMP-forming) (rxn01791), EC 6.3.2.1
   ATP + beta-Alanine + Pantoate => PPi + AMP + PAN  (cytoplasm)
   Genes: kb|g.234898.CDS.101

2. ATP:pantothenate 4'-phosphotransferase (rxn12510), EC 2.7.1.33
   ATP + PAN <=> ADP + 4-phosphopantothenate  (cytoplasm)
   Genes: kb|g.234898.CDS.100

3. 5,10-Methylenetetrahydrofolate:3-methyl-2-oxobutanoate (rxn00912), EC 2.1.2.11
   H2O + 3-Methyl-2-oxobutanoate + 5-10-Methylenetetrahydrofolate <=> Tetrahydrofolate + 2-Dehydropantoate  (cytoplasm)
   Genes: kb|g.234898.CDS.452

4. ATP:pantetheine-4'-phosphate adenylyltransferase (rxn02175), EC 2.7.7.3
   ATP + Phosphopantetheine <=> PPi + Dephospho-CoA  (cytoplasm)
   Genes: kb|g.234898.CDS.906

5. ATP:dephospho-CoA 3'-phosphotransferase (rxn00100), EC 2.7.1.24
   ATP + Dephospho-CoA => CoA + ADP  (cytoplasm)
   Genes: kb|g.234898.CDS.812